Porphyrin metabolism in Homo sapiens
Subsystem of ecModel_batch (SysBioChalmers/EnzymeConstrained_humanModels), a genome-scale metabolic model of Homo sapiens. It holds 25 reactions and 15 genes.

1. (arm) (arm_HMR_3991)
   4 Fe2+ + 4 H+ + O2 -> pmet_HMR_3991  (extracellular)
   Genes: HPS3 or FXN or FTH1

2. (No1) (HMR_3991No1)
   pmet_HMR_3991 + 0.0022002 prot_Q969F9 -> 4 Fe3+ + 2 H2O  (extracellular)
   Genes: HPS3

3. (No2) (HMR_3991No2)
   pmet_HMR_3991 + 0.0022002 prot_Q16595 -> 4 Fe3+ + 2 H2O  (extracellular)
   Genes: FXN

4. (No3) (HMR_3991No3)
   pmet_HMR_3991 + 0.0022002 prot_P02794 -> 4 Fe3+ + 2 H2O  (extracellular)
   Genes: FTH1

5. (arm) (arm_HMR_4657)
   2-amino-3-oxoadipate + H+ -> pmet_HMR_4657  (mitochondria)
   Genes: ALAS1 or CPNE7

6. (No1) (HMR_4657No1)
   0.00030193 prot_P13196 [extracellular] + pmet_HMR_4657 [mitochondria] -> 5-aminolevulinate [mitochondria] + CO2 [mitochondria]
   Genes: ALAS1

7. (No2) (HMR_4657No2)
   0.00030193 prot_Q9UBL6 [extracellular] + pmet_HMR_4657 [mitochondria] -> 5-aminolevulinate [mitochondria] + CO2 [mitochondria]
   Genes: CPNE7

8. (No1) (HMR_4744No1)
   2 5-aminolevulinate [cytosol] + 7.8324e-05 prot_P13716 [extracellular] -> H+ [cytosol] + 2 H2O [cytosol] + porphobilinogen [cytosol]
   Genes: ALAD

9. (No1) (HMR_4746No1)
   H2O [cytosol] + 4 porphobilinogen [cytosol] + 0.0044444 prot_P08397 [extracellular] -> 4 H+ [cytosol] + hydroxymethylbilane [cytosol] + 4 NH3 [cytosol]
   Genes: HMBS

10. (reversible) (HMR_4771_REV)
   hydroxymethylbilane -> H2O + uroporphyrinogen I  (cytosol)

11. HMR 4771 (HMR_4771)
   H2O + uroporphyrinogen I -> hydroxymethylbilane  (cytosol)

12. (No1) (HMR_4748No1)
   hydroxymethylbilane [cytosol] + 3.1211e-07 prot_P10746 [extracellular] -> H2O [cytosol] + uroporphyrinogen III [cytosol]
   Genes: UROS

13. (No1) (HMR_4750No1)
   4 H+ [cytosol] + uroporphyrinogen III [cytosol] + 0.00087627 prot_P06132 [extracellular] -> 4 CO2 [cytosol] + coproporphyrinogen III [cytosol]
   Genes: UROD

14. (No1) (HMR_4752No1)
   coproporphyrinogen III [cytosol] + 2 H+ [cytosol] + O2 [cytosol] + 0.01634 prot_P36551 [extracellular] -> 2 CO2 [cytosol] + 2 H2O [cytosol] + protoporphyrinogen IX [cytosol]
   Genes: CPOX

15. (No1) (HMR_4757No1)
   3 O2 [cytosol] + protoporphyrinogen IX [cytosol] + 0.0055556 prot_P50336 [extracellular] -> 3 H2O2 [cytosol] + protoporphyrin [cytosol]
   Genes: PPOX

16. (No1) (HMR_4772No1)
   4 H+ [cytosol] + uroporphyrinogen I [cytosol] + 0.00087627 prot_P06132 [extracellular] -> 4 CO2 [cytosol] + coproporphyrinogen I [cytosol]
   Genes: UROD

17. (No1) (HMR_4755No1)
   3 O2 [mitochondria] + protoporphyrinogen IX [mitochondria] + 0.0055556 prot_P50336 [extracellular] -> 3 H2O2 [mitochondria] + protoporphyrin [mitochondria]
   Genes: PPOX

18. (No1) (HMR_4758No1)
   Fe2+ [mitochondria] + protoporphyrin [mitochondria] + 0.0027778 prot_P22830 [extracellular] -> 2 H+ [cytosol] + heme [mitochondria]
   Genes: FECH

19. (No1) (HMR_4762No1)
   apocytochrome-C [mitochondria] + heme [mitochondria] + 1.5263e-07 prot_P53701 [extracellular] -> cytochrome-C [mitochondria]
   Genes: HCCS

20. (arm) (arm_HMR_4764)
   biliverdin + H+ + NADH -> pmet_HMR_4764  (cytosol)
   Genes: BLVRB or BLVRA

21. (No1) (HMR_4764No1)
   pmet_HMR_4764 [cytosol] + 2.9301e-06 prot_P30043 [extracellular] -> bilirubin [cytosol] + NAD+ [cytosol]
   Genes: BLVRB

22. (No2) (HMR_4764No2)
   pmet_HMR_4764 [cytosol] + 2.9301e-06 prot_P53004 [extracellular] -> bilirubin [cytosol] + NAD+ [cytosol]
   Genes: BLVRA

23. (arm) (arm_HMR_8634)
   biliverdin + H+ + NADPH -> pmet_HMR_8634  (cytosol)
   Genes: BLVRB or BLVRA

24. (No1) (HMR_8634No1)
   2.9301e-06 prot_P30043 [extracellular] + pmet_HMR_8634 [cytosol] -> bilirubin [cytosol] + NADP+ [cytosol]
   Genes: BLVRB

25. (No2) (HMR_8634No2)
   2.9301e-06 prot_P53004 [extracellular] + pmet_HMR_8634 [cytosol] -> bilirubin [cytosol] + NADP+ [cytosol]
   Genes: BLVRA